One subsystem of Generated by homology with MetaCyc database (JunGeng/Microbiota-D3), a genome-scale metabolic model of Clostridiales bacterium: 11 reactions and 6 genes.

1. glycocholate hydrolase, EC 3.5.1.24
   glycocholate + H2O → cholate + glycine  (system)
   Genes: WP_008721059.1

2. 3alpha hydroxysteroid dehydrogenase III;retinol dehydrogenase 9;choloyl-CoA 3-dehydrogenase, EC 1.1.1.395
   choloyl-CoA + NAD+ → 3-oxocholoyl-CoA + NADH + H+  (system)
   Genes: WP_008723897.1

3. 3-oxo-choloyl-CoA dehydrogenase, EC 1.3.1.115
   3-oxocholoyl-CoA + NAD+ → 7alpha,12alpha-dihydroxy-3-oxochol-4-en-24-oyl-CoA + NADH + H+  (system)
   Genes: WP_008722885.1 or WP_008726643.1

4. 12alpha-hydroxy-3-oxochol-4,6-dien-24-oyl-CoA 6-reductase, EC 1.3.1.114
   12alpha-hydroxy-3-oxochol-4,6-dien-24-oyl-CoA + NADH + H+ → 12alpha-hydroxy-3-oxochol-4-en-24-oyl-CoA + NAD+  (system)
   Genes: WP_040382389.1 or WP_083795305.1

5. 12alpha-hydroxy-3-oxochol-4-en-24-oyl-CoA 4-reductase, EC 1.3.1.114
   12alpha-hydroxy-3-oxochol-4-en-24-oyl-CoA + NADH + H+ → 12alpha-hydroxy-3-oxocholan-24-oyl-CoA + NAD+  (system)
   Genes: WP_040382389.1 or WP_083795305.1

6. deoxycholoyl-CoA 3-dehydrogenase, EC 1.1.1.395
   12alpha-hydroxy-3-oxocholan-24-oyl-CoA + NADH + H+ → deoxycholoyl-CoA + NAD+  (system)
   Genes: WP_008723897.1

7. 3-oxochol-4,6-dien-24-oyl-CoA 6-reductase, EC 1.3.1.114
   3-oxochol-4,6-dien-24-oyl-CoA + NADH + H+ → 3-oxochol-4-en-24-oyl-CoA + NAD+  (system)
   Genes: WP_040382389.1 or WP_083795305.1

8. 3-oxochol-4-en-24-oyl-CoA 4-reductase, EC 1.3.1.114
   3-oxochol-4-en-24-oyl-CoA + NADH + H+ → 3-oxocholan-24-oyl-CoA + NAD+  (system)
   Genes: WP_040382389.1 or WP_083795305.1

9. lithocholoyl-CoA 3-dehydrogenase;deoxycholoyl-CoA 3-dehydrogenase, EC 1.1.1.395
   3-oxocholan-24-oyl-CoA + NADH + H+ → lithocholoyl-CoA + NAD+  (system)
   Genes: WP_008723897.1

10. chenodeoxycholoyl-CoA 3-dehydrogenase, EC 1.1.1.395
   chenodeoxycholoyl-CoA + NAD+ → 3-oxochenodeoxycholoyl-CoA + NADH + H+  (system)
   Genes: WP_008723897.1

11. 7alpha-hydroxy-3-oxochol-4-en-24-oyl-CoA dehydrogenase, EC 1.3.1.115
   3-oxochenodeoxycholoyl-CoA + NAD+ → 7alpha-hydroxy-3-oxochol-4-en-24-oyl-CoA + NADH + H+  (system)
   Genes: WP_008722885.1 or WP_008726643.1

Subsystem: bile acids degradation